Biosynthesis of amino acids - Bradyrhizobium japonicum E109
KEGG pathway bjp01230
Organism: Bradyrhizobium japonicum E109 (Prokaryotes > Bacteria > Alphaproteobacteria > Bradyrhizobium)
Derived from the reference map by orthology, which does not show that the pathway is active here.
Class: Pathway map

This map presents a modular architecture of the biosynthesis pathways of twenty amino acids, which may be viewed as consisting of the core part and its extensions. The core part is the KEGG module for conversion of three-carbon compounds from glyceraldehyde-3P to pyruvate, together with the pathways around serine and glycine. This KEGG module is the most conserved one in the KEGG MODULE database and is found in almost all the completely sequenced genomes. The extensions are the pathways containing the reaction modules RM001, RM033, RM032, and RM002 for biosynthesis of branched-chain amino acids (left) and basic amino acids (bottom), and the pathways for biosynthesis of histidine and aromatic amino acids (top right). It is interesting to note that the so-called essential amino acids that cannot be synthesized in human and other organisms generally appear in these extensions. Furthermore, the bottom extension of basic amino acids appears to be most divergent containing multiple pathways for lysine biosynthesis and multiple gene sets for arginine biosynthesis.

Valine/isoleucine biosynthesis, pyruvate => valine / 2-oxobutanoate => isoleucine (module M00019, complete in this genome):
(1) Pyruvate => (S)-2-Acetolactate. (S)-2-Acetolactate + CO2 <=> 2 Pyruvate (R00226, EC 2.2.1.6). Catalysed by acetolactate synthase I/II/III large subunit: RN69_10585, RN69_12655, RN69_14310, RN69_28080, RN69_32985; acetolactate synthase I/III small subunit: RN69_14320.
(2) (S)-2-Acetolactate <=> 3-Hydroxy-3-methyl-2-oxobutanoic acid (R05071, EC 1.1.1.86). Catalysed by ketol-acid reductoisomerase: RN69_14340.
(3) 3-Hydroxy-3-methyl-2-oxobutanoic acid => (R)-2,3-Dihydroxy-3-methylbutanoate. (R)-2,3-Dihydroxy-3-methylbutanoate + NADP+ <=> 3-Hydroxy-3-methyl-2-oxobutanoic acid + NADPH + H+ (R04440, EC 1.1.1.86). Catalysed by ketol-acid reductoisomerase: RN69_14340.
Alternative to steps 2-3: (S)-2-Acetolactate => (R)-2,3-Dihydroxy-3-methylbutanoate. (R)-2,3-Dihydroxy-3-methylbutanoate + NADP+ <=> (S)-2-Acetolactate + NADPH + H+ (R04439, EC 1.1.1.86). Catalysed by ketol-acid reductoisomerase: RN69_14340.
(4) (R)-2,3-Dihydroxy-3-methylbutanoate => 3-Methyl-2-oxobutanoic acid. (R)-2,3-Dihydroxy-3-methylbutanoate <=> 3-Methyl-2-oxobutanoic acid + H2O (R04441, EC 4.2.1.9). Catalysed by dihydroxy-acid dehydratase: RN69_17535, RN69_24145, RN69_25090.
(5) 3-Methyl-2-oxobutanoic acid <=> L-Valine. L-Valine + 2-Oxoglutarate <=> 3-Methyl-2-oxobutanoic acid + L-Glutamate (R01214, EC 2.6.1.42). Catalysed by branched-chain amino acid aminotransferase: RN69_01190, RN69_09040.
(6) New starting compound: 2-Oxobutanoate => (S)-2-Aceto-2-hydroxybutanoate. Pyruvate + 2-Oxobutanoate <=> (S)-2-Aceto-2-hydroxybutanoate + CO2 (R08648, EC 2.2.1.6). Catalysed by acetolactate synthase I/II/III large subunit: RN69_10585, RN69_12655, RN69_14310, RN69_28080, RN69_32985; acetolactate synthase I/III small subunit: RN69_14320.
(7) (S)-2-Aceto-2-hydroxybutanoate <=> (R)-3-Hydroxy-3-methyl-2-oxopentanoate (R05069, EC 1.1.1.86). Catalysed by ketol-acid reductoisomerase: RN69_14340.
(8) (R)-3-Hydroxy-3-methyl-2-oxopentanoate => (R)-2,3-Dihydroxy-3-methylpentanoate. (R)-2,3-Dihydroxy-3-methylpentanoate + NADP+ <=> (R)-3-Hydroxy-3-methyl-2-oxopentanoate + NADPH + H+ (R05068, EC 1.1.1.86). Catalysed by ketol-acid reductoisomerase: RN69_14340.
(9) (R)-2,3-Dihydroxy-3-methylpentanoate => (S)-3-Methyl-2-oxopentanoic acid. (R)-2,3-Dihydroxy-3-methylpentanoate <=> (S)-3-Methyl-2-oxopentanoic acid + H2O (R05070, EC 4.2.1.9). Catalysed by dihydroxy-acid dehydratase: RN69_17535, RN69_24145, RN69_25090.
(10) (S)-3-Methyl-2-oxopentanoic acid <=> L-Isoleucine. L-Isoleucine + 2-Oxoglutarate <=> (S)-3-Methyl-2-oxopentanoic acid + L-Glutamate (R02199, EC 2.6.1.42). Catalysed by branched-chain amino acid aminotransferase: RN69_01190, RN69_09040.

Lysine biosynthesis, succinyl-DAP pathway, aspartate => lysine (module M00016, complete in this genome):
(1) L-Aspartate => 4-Phospho-L-aspartate. ATP + L-Aspartate <=> ADP + 4-Phospho-L-aspartate (R00480, EC 2.7.2.4). Catalysed by aspartate kinase: RN69_01085, RN69_15590, RN69_34580.
(2) 4-Phospho-L-aspartate => L-Aspartate 4-semialdehyde. L-Aspartate 4-semialdehyde + Orthophosphate + NADP+ <=> 4-Phospho-L-aspartate + NADPH + H+ (R02291, EC 1.2.1.11). Catalysed by aspartate-semialdehyde dehydrogenase: RN69_02285, RN69_24545.
(3) L-Aspartate 4-semialdehyde => (2S,4S)-4-Hydroxy-2,3,4,5-tetrahydrodipicolinate. L-Aspartate 4-semialdehyde + Pyruvate <=> (2S,4S)-4-Hydroxy-2,3,4,5-tetrahydrodipicolinate + H2O (R10147, EC 4.3.3.7). Catalysed by 4-hydroxy-tetrahydrodipicolinate synthase: RN69_06140, RN69_09485, RN69_10355, RN69_12840, RN69_21625, RN69_22515, RN69_22895, RN69_28865, RN69_34400.
(4) (2S,4S)-4-Hydroxy-2,3,4,5-tetrahydrodipicolinate => 2,3,4,5-Tetrahydrodipicolinate. 2,3,4,5-Tetrahydrodipicolinate + NAD+ + H2O <=> (2S,4S)-4-Hydroxy-2,3,4,5-tetrahydrodipicolinate + NADH + H+ (R04198, EC 1.17.1.8). Catalysed by 4-hydroxy-tetrahydrodipicolinate reductase: RN69_03225. Alternatively: 2,3,4,5-Tetrahydrodipicolinate + NADP+ + H2O <=> (2S,4S)-4-Hydroxy-2,3,4,5-tetrahydrodipicolinate + NADPH + H+ (R04199, EC 1.17.1.8). Catalysed by 4-hydroxy-tetrahydrodipicolinate reductase: RN69_03225.
(5) 2,3,4,5-Tetrahydrodipicolinate => N-Succinyl-2-L-amino-6-oxoheptanedioate. Succinyl-CoA + 2,3,4,5-Tetrahydrodipicolinate + H2O <=> CoA + N-Succinyl-2-L-amino-6-oxoheptanedioate (R04365, EC 2.3.1.117). Catalysed by 2,3,4,5-tetrahydropyridine-2,6-dicarboxylate N-succinyltransferase: RN69_05950.
(6) N-Succinyl-2-L-amino-6-oxoheptanedioate => N-Succinyl-LL-2,6-diaminoheptanedioate. N-Succinyl-LL-2,6-diaminoheptanedioate + 2-Oxoglutarate <=> N-Succinyl-2-L-amino-6-oxoheptanedioate + L-Glutamate (R04475, EC 2.6.1.17). Catalysed by acetylornithine/N-succinyldiaminopimelate aminotransferase: RN69_05510, argD (RN69_24870); N-succinyldiaminopimelate aminotransferase: RN69_02860, RN69_29335.
(7) N-Succinyl-LL-2,6-diaminoheptanedioate => LL-2,6-Diaminoheptanedioate. N-Succinyl-LL-2,6-diaminoheptanedioate + H2O <=> Succinate + LL-2,6-Diaminoheptanedioate (R02734, EC 3.5.1.18). Catalysed by succinyl-diaminopimelate desuccinylase: RN69_05935.
(8) LL-2,6-Diaminoheptanedioate <=> meso-2,6-Diaminoheptanedioate (R02735, EC 5.1.1.7). Catalysed by diaminopimelate epimerase: RN69_02165.
(9) meso-2,6-Diaminoheptanedioate => L-Lysine. meso-2,6-Diaminoheptanedioate <=> L-Lysine + CO2 (R00451, EC 4.1.1.20). Catalysed by diaminopimelate decarboxylase: RN69_07345.

Histidine biosynthesis, PRPP => histidine (module M00026, complete in this genome):
(1) 5-Phospho-alpha-D-ribose 1-diphosphate => 1-(5-Phospho-D-ribosyl)-ATP. 1-(5-Phospho-D-ribosyl)-ATP + Diphosphate <=> ATP + 5-Phospho-alpha-D-ribose 1-diphosphate (R01071, EC 2.4.2.17). Catalysed by ATP phosphoribosyltransferase: RN69_08715; ATP phosphoribosyltransferase regulatory subunit: RN69_08720.
(2) 1-(5-Phospho-D-ribosyl)-ATP => Phosphoribosyl-AMP. 1-(5-Phospho-D-ribosyl)-ATP + H2O <=> Phosphoribosyl-AMP + Diphosphate (R04035, EC 3.6.1.31). Catalysed by phosphoribosyl-ATP pyrophosphohydrolase: RN69_03060, RN69_06800.
(3) Phosphoribosyl-AMP => 5-(5-Phospho-D-ribosylaminoformimino)-1-(5-phosphoribosyl)-imidazole-4-carboxamide. Phosphoribosyl-AMP + H2O <=> 5-(5-Phospho-D-ribosylaminoformimino)-1-(5-phosphoribosyl)-imidazole-4-carboxamide (R04037, EC 3.5.4.19). Catalysed by phosphoribosyl-AMP cyclohydrolase: RN69_20555.
(4) 5-(5-Phospho-D-ribosylaminoformimino)-1-(5-phosphoribosyl)-imidazole-4-carboxamide <=> N-(5'-Phospho-D-1'-ribulosylformimino)-5-amino-1-(5''-phospho-D-ribosyl)-4-imidazolecarboxamide (R04640, EC 5.3.1.16). Catalysed by phosphoribosylformimino-5-aminoimidazole carboxamide ribotide isomerase: RN69_03050.
(5) N-(5'-Phospho-D-1'-ribulosylformimino)-5-amino-1-(5''-phospho-D-ribosyl)-4-imidazolecarboxamide => D-erythro-1-(Imidazol-4-yl)glycerol 3-phosphate. N-(5'-Phospho-D-1'-ribulosylformimino)-5-amino-1-(5''-phospho-D-ribosyl)-4-imidazolecarboxamide + L-Glutamine <=> D-erythro-1-(Imidazol-4-yl)glycerol 3-phosphate + 1-(5'-Phosphoribosyl)-5-amino-4-imidazolecarboxamide + L-Glutamate (R04558, EC 4.3.2.10). Catalysed by imidazole glycerol-phosphate synthase subunit HisF: RN69_03055; imidazole glycerol-phosphate synthase subunit HisH: RN69_03045.
(6) D-erythro-1-(Imidazol-4-yl)glycerol 3-phosphate => 3-(Imidazol-4-yl)-2-oxopropyl phosphate. D-erythro-1-(Imidazol-4-yl)glycerol 3-phosphate <=> 3-(Imidazol-4-yl)-2-oxopropyl phosphate + H2O (R03457, EC 4.2.1.19). Catalysed by imidazoleglycerol-phosphate dehydratase: RN69_03035.
(7) 3-(Imidazol-4-yl)-2-oxopropyl phosphate => L-Histidinol phosphate. L-Histidinol phosphate + 2-Oxoglutarate <=> 3-(Imidazol-4-yl)-2-oxopropyl phosphate + L-Glutamate (R03243, EC 2.6.1.9). Catalysed by histidinol-phosphate aminotransferase: RN69_07415.
(8) L-Histidinol phosphate => L-Histidinol. L-Histidinol phosphate + H2O <=> L-Histidinol + Orthophosphate (R03013, EC 3.1.3.15). Catalysed by histidinol-phosphatase: RN69_08140.
(9) L-Histidinol => L-Histidinal. L-Histidinol + NAD+ <=> L-Histidinal + NADH + H+ (R03012, EC 1.1.1.23). Catalysed by histidinol dehydrogenase: RN69_06575.
(10) L-Histidinal => L-Histidine. L-Histidinal + H2O + NAD+ <=> L-Histidine + NADH + H+ (R01163, EC 1.1.1.23). Catalysed by histidinol dehydrogenase: RN69_06575.

Shikimate pathway, phosphoenolpyruvate + erythrose-4P => chorismate (module M00022, complete in this genome):
(1) Phosphoenolpyruvate + D-Erythrose 4-phosphate => 2-Dehydro-3-deoxy-D-arabino-heptonate 7-phosphate. Phosphoenolpyruvate + D-Erythrose 4-phosphate + H2O <=> 2-Dehydro-3-deoxy-D-arabino-heptonate 7-phosphate + Orthophosphate (R01826, EC 2.5.1.54). Catalysed by 3-deoxy-7-phosphoheptulonate synthase: RN69_26260, RN69_29470.
(2) 2-Dehydro-3-deoxy-D-arabino-heptonate 7-phosphate => 3-Dehydroquinate. 2-Dehydro-3-deoxy-D-arabino-heptonate 7-phosphate <=> 3-Dehydroquinate + Orthophosphate (R03083, EC 4.2.3.4). Catalysed by 3-dehydroquinate synthase: RN69_00955.
(3) 3-Dehydroquinate => 3-Dehydroshikimate. 3-Dehydroquinate <=> 3-Dehydroshikimate + H2O (R03084, EC 4.2.1.10). Catalysed by 3-dehydroquinate dehydratase II: RN69_26745, RN69_41800.
(4) 3-Dehydroshikimate => Shikimate. Shikimate + NADP+ <=> 3-Dehydroshikimate + NADPH + H+ (R02413, EC 1.1.1.25). Catalysed by shikimate dehydrogenase: RN69_09340.
(5) Shikimate => Shikimate 3-phosphate. ATP + Shikimate <=> ADP + Shikimate 3-phosphate (R02412, EC 2.7.1.71). Catalysed by shikimate kinase: RN69_00960.
(6) Shikimate 3-phosphate => 5-O-(1-Carboxyvinyl)-3-phosphoshikimate. Phosphoenolpyruvate + Shikimate 3-phosphate <=> Orthophosphate + 5-O-(1-Carboxyvinyl)-3-phosphoshikimate (R03460, EC 2.5.1.19). Catalysed by 3-phosphoshikimate 1-carboxyvinyltransferase: RN69_03610.
(7) 5-O-(1-Carboxyvinyl)-3-phosphoshikimate => Chorismate. 5-O-(1-Carboxyvinyl)-3-phosphoshikimate <=> Chorismate + Orthophosphate (R01714, EC 4.2.3.5). Catalysed by chorismate synthase: RN69_34765.

Tryptophan biosynthesis, chorismate => tryptophan (module M00023, complete in this genome):
(1) Chorismate => Anthranilate. Chorismate + Ammonia <=> Anthranilate + Pyruvate + H2O (R00985, EC 4.1.3.27). Catalysed by anthranilate synthase: RN69_35585. Alternatively: Chorismate + L-Glutamine <=> Anthranilate + Pyruvate + L-Glutamate (R00986, EC 4.1.3.27). Catalysed by anthranilate synthase: RN69_35585.
(2) Anthranilate => N-(5-Phospho-D-ribosyl)anthranilate. N-(5-Phospho-D-ribosyl)anthranilate + Diphosphate <=> Anthranilate + 5-Phospho-alpha-D-ribose 1-diphosphate (R01073, EC 2.4.2.18). Catalysed by anthranilate phosphoribosyltransferase: RN69_23880, RN69_37885.
(3) N-(5-Phospho-D-ribosyl)anthranilate <=> 1-(2-Carboxyphenylamino)-1-deoxy-D-ribulose 5-phosphate (R03509, EC 5.3.1.24). Catalysed by phosphoribosylanthranilate isomerase: RN69_03640.
(4) 1-(2-Carboxyphenylamino)-1-deoxy-D-ribulose 5-phosphate => Indoleglycerol phosphate. 1-(2-Carboxyphenylamino)-1-deoxy-D-ribulose 5-phosphate <=> Indoleglycerol phosphate + CO2 + H2O (R03508, EC 4.1.1.48). Catalysed by indole-3-glycerol phosphate synthase: RN69_16185, RN69_23875.
(5) Indoleglycerol phosphate => L-Tryptophan. L-Serine + Indoleglycerol phosphate <=> L-Tryptophan + D-Glyceraldehyde 3-phosphate + H2O (R02722, EC 4.2.1.20). Catalysed by tryptophan synthase alpha chain: trpA (RN69_03650); tryptophan synthase beta chain: RN69_03645.

Ornithine biosynthesis, glutamate => ornithine (module M00028, complete in this genome):
(1) L-Glutamate => N-Acetyl-L-glutamate. Acetyl-CoA + L-Glutamate <=> CoA + N-Acetyl-L-glutamate (R00259, EC 2.3.1.1). Catalysed by glutamate N-acetyltransferase / amino-acid N-acetyltransferase: RN69_01035.
(2) N-Acetyl-L-glutamate => N-Acetyl-L-glutamate 5-phosphate. ATP + N-Acetyl-L-glutamate <=> ADP + N-Acetyl-L-glutamate 5-phosphate (R02649, EC 2.7.2.8). Catalysed by acetylglutamate kinase: RN69_05965.
(3) N-Acetyl-L-glutamate 5-phosphate => N-Acetyl-L-glutamate 5-semialdehyde. N-Acetyl-L-glutamate 5-semialdehyde + Orthophosphate + NADP+ <=> N-Acetyl-L-glutamate 5-phosphate + NADPH + H+ (R03443, EC 1.2.1.38). Catalysed by N-acetyl-gamma-glutamyl-phosphate reductase: argC (RN69_26435), RN69_26440.
(4) N-Acetyl-L-glutamate 5-semialdehyde => N-Acetylornithine. N-Acetylornithine + 2-Oxoglutarate <=> N-Acetyl-L-glutamate 5-semialdehyde + L-Glutamate (R02283, EC 2.6.1.11). Catalysed by acetylornithine/N-succinyldiaminopimelate aminotransferase: RN69_05510, argD.
(5) N-Acetylornithine => L-Ornithine. N-Acetylornithine + H2O <=> Acetate + L-Ornithine (R00669, EC 3.5.1.16). Catalysed by acetylornithine deacetylase: RN69_21175, RN69_27365. Alternatively: N-Acetylornithine + L-Glutamate <=> L-Ornithine + N-Acetyl-L-glutamate (R02282, EC 2.3.1.35). Catalysed by glutamate N-acetyltransferase / amino-acid N-acetyltransferase: RN69_01035.

Glycolysis, core module involving three-carbon compounds (module M00002, complete in this genome):
(1) Glycerone phosphate <=> D-Glyceraldehyde 3-phosphate. D-Glyceraldehyde 3-phosphate <=> Glycerone phosphate (R01015, EC 5.3.1.1). Catalysed by triosephosphate isomerase (TIM): RN69_23895.
(2) D-Glyceraldehyde 3-phosphate <=> 3-Phospho-D-glyceroyl phosphate. D-Glyceraldehyde 3-phosphate + Orthophosphate + NAD+ <=> 3-Phospho-D-glyceroyl phosphate + NADH + H+ (R01061, EC 1.2.1.12). Catalysed by glyceraldehyde 3-phosphate dehydrogenase (phosphorylating): gapA (RN69_40185).
(3) 3-Phospho-D-glyceroyl phosphate <=> 3-Phospho-D-glycerate. ATP + 3-Phospho-D-glycerate <=> ADP + 3-Phospho-D-glyceroyl phosphate (R01512, EC 2.7.2.3). Catalysed by phosphoglycerate kinase: pgk (RN69_40190).
(4) 3-Phospho-D-glycerate <=> 2-Phospho-D-glycerate. 2-Phospho-D-glycerate <=> 3-Phospho-D-glycerate (R01518, EC 5.4.2.11). Catalysed by 2,3-bisphosphoglycerate-dependent phosphoglycerate mutase: RN69_03230.
(5) 2-Phospho-D-glycerate <=> Phosphoenolpyruvate. 2-Phospho-D-glycerate <=> Phosphoenolpyruvate + H2O (R00658, EC 4.2.1.11). Catalysed by enolase 1/2/3: eno (RN69_23990).
(6) Phosphoenolpyruvate => Pyruvate. ATP + Pyruvate <=> ADP + Phosphoenolpyruvate (R00200, EC 2.7.1.40). Catalysed by pyruvate kinase: RN69_11145.

Threonine biosynthesis, aspartate => homoserine => threonine (module M00018, complete in this genome):
(1) L-Aspartate => 4-Phospho-L-aspartate. Reaction R00480 (RN69_01085, RN69_15590, RN69_34580), as in step 1 of module M00016.
(2) 4-Phospho-L-aspartate => L-Aspartate 4-semialdehyde. Reaction R02291 (RN69_02285, RN69_24545), as in step 2 of module M00016.
(3) L-Aspartate 4-semialdehyde => L-Homoserine. L-Homoserine + NAD+ <=> L-Aspartate 4-semialdehyde + NADH + H+ (R01773, EC 1.1.1.3). Catalysed by homoserine dehydrogenase: RN69_26405. Alternatively: L-Homoserine + NADP+ <=> L-Aspartate 4-semialdehyde + NADPH + H+ (R01775, EC 1.1.1.3). Catalysed by homoserine dehydrogenase: RN69_26405.
(4) L-Homoserine => O-Phospho-L-homoserine. ATP + L-Homoserine <=> ADP + O-Phospho-L-homoserine (R01771, EC 2.7.1.39). Catalysed by homoserine kinase type II: RN69_06755.
(5) O-Phospho-L-homoserine => L-Threonine. O-Phospho-L-homoserine + H2O <=> L-Threonine + Orthophosphate (R01466, EC 4.2.3.1). Catalysed by threonine synthase: RN69_10560, RN69_24065, RN69_41930.

Pentose phosphate pathway, non-oxidative phase, fructose-6P => ribose-5P (module M00007, complete in this genome):
(1) D-Fructose 6-phosphate + D-Glyceraldehyde 3-phosphate <=> D-Erythrose 4-phosphate + D-Xylulose 5-phosphate (R01067, EC 2.2.1.1). Catalysed by transketolase: RN69_35030, RN69_37295, RN69_37300, RN69_40180.
(2) D-Erythrose 4-phosphate + D-Fructose 6-phosphate <=> Sedoheptulose 7-phosphate + D-Glyceraldehyde 3-phosphate. Sedoheptulose 7-phosphate + D-Glyceraldehyde 3-phosphate <=> D-Erythrose 4-phosphate + D-Fructose 6-phosphate (R08575, EC 2.2.1.2). Catalysed by transaldolase / glucose-6-phosphate isomerase: RN69_12975.
(3) Sedoheptulose 7-phosphate + D-Glyceraldehyde 3-phosphate <=> D-Ribose 5-phosphate + D-Xylulose 5-phosphate (R01641, EC 2.2.1.1). Catalysed by transketolase: RN69_35030, RN69_37295, RN69_37300, RN69_40180.
(4) D-Xylulose 5-phosphate <=> D-Ribulose 5-phosphate. D-Ribulose 5-phosphate <=> D-Xylulose 5-phosphate (R01529, EC 5.1.3.1). Catalysed by ribulose-phosphate 3-epimerase: RN69_19670, RN69_35005.
(5) D-Ribulose 5-phosphate <=> D-Ribose 5-phosphate. D-Ribose 5-phosphate <=> D-Ribulose 5-phosphate (R01056, EC 5.3.1.6). Catalysed by ribose 5-phosphate isomerase A: RN69_29670; ribose 5-phosphate isomerase B: RN69_27885.

Serine biosynthesis, glycerate-3P => serine (module M00020, complete in this genome):
(1) 3-Phospho-D-glycerate <=> 3-Phosphonooxypyruvate. 3-Phospho-D-glycerate + NAD+ <=> 3-Phosphonooxypyruvate + NADH + H+ (R01513, EC 1.1.1.95). Catalysed by D-3-phosphoglycerate dehydrogenase / 2-oxoglutarate reductase: RN69_06165, RN69_09405, RN69_11485, RN69_12640, RN69_14100, RN69_24985, RN69_31925, RN69_33215.
(2) 3-Phosphonooxypyruvate <=> O-Phospho-L-serine. O-Phospho-L-serine + 2-Oxoglutarate <=> 3-Phosphonooxypyruvate + L-Glutamate (R04173, EC 2.6.1.52). Catalysed by phosphoserine aminotransferase: RN69_09400.
(3) O-Phospho-L-serine => L-Serine. O-Phospho-L-serine + H2O <=> L-Serine + Orthophosphate (R00582, EC 3.1.3.3). Catalysed by phosphoserine phosphatase: RN69_14300.

Citrate cycle, first carbon oxidation, oxaloacetate => 2-oxoglutarate (module M00010, complete in this genome):
(1) Oxaloacetate + Acetyl-CoA => Citrate. Citrate + CoA <=> Acetyl-CoA + H2O + Oxaloacetate (R00351, EC 2.3.3.1). Catalysed by citrate synthase: RN69_00925, RN69_00930, gltA (RN69_23750).
(2) Citrate => Isocitrate. Citrate <=> cis-Aconitate + H2O (R01325, EC 4.2.1.3). Catalysed by aconitate hydratase A / 2-methylisocitrate dehydratase: RN69_02110. Then: Isocitrate <=> cis-Aconitate + H2O (R01900, EC 4.2.1.3). Catalysed by aconitate hydratase A / 2-methylisocitrate dehydratase: RN69_02110. Alternatively: Citrate <=> Isocitrate (R01324, EC 4.2.1.3). Catalysed by aconitate hydratase A / 2-methylisocitrate dehydratase: RN69_02110.
(3) Isocitrate => 2-Oxoglutarate. Isocitrate + NADP+ <=> Oxalosuccinate + NADPH + H+ (R01899, EC 1.1.1.42). Catalysed by isocitrate dehydrogenase: RN69_19360. Then: Oxalosuccinate <=> 2-Oxoglutarate + CO2 (R00268, EC 1.1.1.42). Catalysed by isocitrate dehydrogenase: RN69_19360. Alternatively: Isocitrate + NADP+ <=> 2-Oxoglutarate + CO2 + NADPH + H+ (R00267, EC 1.1.1.42). Catalysed by isocitrate dehydrogenase: RN69_19360.

Proline biosynthesis, glutamate => proline (module M00015, complete in this genome):
(1) L-Glutamate => L-Glutamyl 5-phosphate. ATP + L-Glutamate <=> ADP + L-Glutamyl 5-phosphate (R00239, EC 2.7.2.11). Catalysed by glutamate 5-kinase: RN69_01900.
(2) L-Glutamyl 5-phosphate => L-Glutamate 5-semialdehyde. L-Glutamate 5-semialdehyde + Orthophosphate + NADP+ <=> L-Glutamyl 5-phosphate + NADPH + H+ (R03313, EC 1.2.1.41). Catalysed by glutamate-5-semialdehyde dehydrogenase: proA (RN69_01905).
(3) L-Glutamate 5-semialdehyde => (S)-1-Pyrroline-5-carboxylate. L-Glutamate 5-semialdehyde <=> (S)-1-Pyrroline-5-carboxylate + H2O (R03314). Non-enzymatic.
(4) (S)-1-Pyrroline-5-carboxylate => L-Proline. L-Proline + NADP+ <=> (S)-1-Pyrroline-5-carboxylate + NADPH + H+ (R01251, EC 1.5.1.2). Catalysed by pyrroline-5-carboxylate reductase: RN69_09065.

Arginine biosynthesis, ornithine => arginine (module M00844, complete in this genome):
(1) Carbamoyl phosphate + L-Ornithine => L-Citrulline. Carbamoyl phosphate + L-Ornithine <=> Orthophosphate + L-Citrulline (R01398, EC 2.1.3.3). Catalysed by ornithine carbamoyltransferase: RN69_05515.
(2) L-Citrulline + L-Aspartate => N-(L-Arginino)succinate. ATP + L-Citrulline + L-Aspartate <=> AMP + Diphosphate + N-(L-Arginino)succinate (R01954, EC 6.3.4.5). Catalysed by argininosuccinate synthase: RN69_02410.
(3) N-(L-Arginino)succinate => L-Arginine + Fumarate. N-(L-Arginino)succinate <=> Fumarate + L-Arginine (R01086, EC 4.3.2.1). Catalysed by argininosuccinate lyase: RN69_07335.

Cysteine biosynthesis, serine => cysteine (module M00021, complete in this genome):
(1) L-Serine => O-Acetyl-L-serine. L-Serine + Acetyl-CoA <=> O-Acetyl-L-serine + CoA (R00586, EC 2.3.1.30). Catalysed by serine O-acetyltransferase: RN69_11030, RN69_20220, RN69_36210.
(2) O-Acetyl-L-serine + Hydrogen sulfide => L-Cysteine. O-Acetyl-L-serine + Hydrogen sulfide <=> L-Cysteine + Acetate (R00897, EC 2.5.1.47). Catalysed by cysteine synthase: RN69_01220, RN69_24575, RN69_25880, RN69_29545.

Methionine biosynthesis, aspartate => homoserine => methionine (module M00017, partly present):
(1) L-Aspartate => 4-Phospho-L-aspartate. Reaction R00480 (RN69_01085, RN69_15590, RN69_34580), as in step 1 of module M00016.
(2) 4-Phospho-L-aspartate => L-Aspartate 4-semialdehyde. Reaction R02291 (RN69_02285, RN69_24545), as in step 2 of module M00016.
(3) L-Aspartate 4-semialdehyde => L-Homoserine. Reaction R01773 (RN69_26405), as in step 3 of module M00018. Alternatively: Reaction R01775 (RN69_26405), as in step 3 of module M00018.
(4) L-Homoserine => O-Succinyl-L-homoserine. Succinyl-CoA + L-Homoserine <=> CoA + O-Succinyl-L-homoserine (R01777, EC 2.3.1.46). Catalysed by homoserine O-acetyltransferase/O-succinyltransferase: metX (RN69_07425), RN69_13410, RN69_41015; homoserine O-succinyltransferase/O-acetyltransferase: RN69_01245.
(5) O-Succinyl-L-homoserine => L-Cystathionine. Reaction R03260. No gene is listed for this step.
(6) From the product of step 3: L-Homoserine => O-Phospho-L-homoserine. Reaction R01771 (RN69_06755), as in step 4 of module M00018.
(7) O-Phospho-L-homoserine => L-Cystathionine. Reaction R13363. No gene is listed for this step.
(8) L-Cystathionine => L-Homocysteine. L-Cystathionine + H2O <=> L-Homocysteine + Ammonia + Pyruvate (R01286, EC 4.4.1.13). Catalysed by cysteine-S-conjugate beta-lyase: RN69_25905.
(9) L-Homocysteine => L-Methionine. 5-Methyltetrahydrofolate + L-Homocysteine <=> Tetrahydrofolate + L-Methionine (R00946, EC 2.1.1.13). Catalysed by 5-methyltetrahydrofolate--homocysteine methyltransferase: RN69_40725. Alternatively: 5-Methyltetrahydropteroyltri-L-glutamate + L-Homocysteine <=> Tetrahydropteroyltri-L-glutamate + L-Methionine (R04405, EC 2.1.1.14). Catalysed by 5-methyltetrahydropteroyltriglutamate--homocysteine methyltransferase: RN69_20080, RN69_30965, RN69_37805.

Phenylalanine biosynthesis, chorismate => phenylpyruvate => phenylalanine (module M00024, partly present):
(1) Chorismate <=> Prephenate (R01715, EC 5.4.99.5). Catalysed by chorismate mutase: RN69_41135.
(2) Prephenate => Phenylpyruvate. Prephenate <=> Phenylpyruvate + H2O + CO2 (R01373, EC 4.2.1.51, 4.2.1.91). Catalysed by cyclohexadienyl dehydratase: RN69_24970; prephenate dehydratase: RN69_40710.
(3) Phenylpyruvate => L-Phenylalanine. L-Phenylalanine + 2-Oxoglutarate <=> Phenylpyruvate + L-Glutamate (R00694, EC 2.6.1.1, 2.6.1.9). Catalysed by aspartate aminotransferase: RN69_09310, RN69_12650; histidinol-phosphate aminotransferase: RN69_07415.

Isoleucine biosynthesis, pyruvate => 2-oxobutanoate (module M00535, partly present):
(1) Pyruvate => (R)-2-Methylmalate. Reaction R07399. No gene is listed for this step.
(2) (R)-2-Methylmalate => 2-Methylmaleate. (R)-2-Methylmalate <=> 2-Methylmaleate + H2O (R03896, EC 4.2.1.35). Catalysed by 3-isopropylmalate/(R)-2-methylmalate dehydratase large subunit: RN69_01805, RN69_02210, RN69_19070; 3-isopropylmalate/(R)-2-methylmalate dehydratase small subunit: RN69_01800, RN69_02255, RN69_19065.
(3) 2-Methylmaleate => D-erythro-3-Methylmalate. 2-Methylmaleate + H2O <=> D-erythro-3-Methylmalate (R03898, EC 4.2.1.35). Catalysed by 3-isopropylmalate/(R)-2-methylmalate dehydratase large subunit: RN69_01805, RN69_02210, RN69_19070; 3-isopropylmalate/(R)-2-methylmalate dehydratase small subunit: RN69_01800, RN69_02255, RN69_19065.
(4) D-erythro-3-Methylmalate => 2-Oxobutanoate. 2-Oxobutanoate + CO2 + NADH + H+ <=> D-erythro-3-Methylmalate + NAD+ (R00994, EC 1.1.1.85). Catalysed by 3-isopropylmalate dehydrogenase: RN69_01795, RN69_02305, RN69_33900, RN69_34130.

Formaldehyde assimilation, ribulose monophosphate pathway (module M00345, partly present):
(1) D-Ribulose 5-phosphate + Formaldehyde <=> D-arabino-Hex-3-ulose 6-phosphate. Reaction R05338. No gene is listed for this step.
(2) D-arabino-Hex-3-ulose 6-phosphate <=> D-Fructose 6-phosphate. Reaction R05339. No gene is listed for this step.
(3) D-Fructose 6-phosphate <=> D-Fructose 1,6-bisphosphate. ATP + D-Fructose 6-phosphate <=> ADP + D-Fructose 1,6-bisphosphate (R00756, EC 2.7.1.11). Catalysed by ATP-dependent phosphofructokinase / diphosphate-dependent phosphofructokinase: RN69_33560.
(4) D-Fructose 1,6-bisphosphate <=> D-Glyceraldehyde 3-phosphate. D-Fructose 1,6-bisphosphate <=> Glycerone phosphate + D-Glyceraldehyde 3-phosphate (R01068, EC 4.1.2.13). Catalysed by fructose 1,6-bisphosphate aldolase/phosphatase: RN69_33555; fructose-bisphosphate aldolase, class I: RN69_40200; fructose-bisphosphate aldolase, class II: RN69_35025, RN69_40195.

Further reactions:
N-Acetyl-L-citrulline => L-Citrulline. N-Acetyl-L-citrulline + H2O <=> Acetate + L-Citrulline (R09107, EC 3.5.1.16). Catalysed by acetylornithine deacetylase: RN69_21175, RN69_27365.
L-Threonine => 2-Oxobutanoate. L-Threonine <=> 2-Oxobutanoate + Ammonia (R00996, EC 4.3.1.19). Catalysed by threonine dehydratase: RN69_14315, RN69_18475, RN69_24315.
L-Methionine => S-Adenosyl-L-methionine. Orthophosphate + Diphosphate + S-Adenosyl-L-methionine <=> ATP + L-Methionine + H2O (R00177, EC 2.5.1.6). Catalysed by S-adenosylmethionine synthetase: RN69_18225.
S-Adenosyl-L-homocysteine => S-Ribosyl-L-homocysteine. S-Adenosyl-L-homocysteine + H2O <=> S-Ribosyl-L-homocysteine + Adenine (R00194, EC 3.2.2.9). Catalysed by adenosylhomocysteine nucleosidase: RN69_00380, RN69_32795.
L-Arginine => L-Ornithine + Urea. L-Arginine + H2O <=> L-Ornithine + Urea (R00551, EC 3.5.3.1). Catalysed by arginase: RN69_17365.
Prephenate => 3-(4-Hydroxyphenyl)pyruvate. Prephenate + NAD+ <=> 3-(4-Hydroxyphenyl)pyruvate + CO2 + NADH + H+ (R01728, EC 1.3.1.12). Catalysed by cyclohexadieny/prephenate dehydrogenase: RN69_07410.
3-(4-Hydroxyphenyl)pyruvate => L-Tyrosine. L-Tyrosine + 2-Oxoglutarate <=> 3-(4-Hydroxyphenyl)pyruvate + L-Glutamate (R00734, EC 2.6.1.1, 2.6.1.9). Catalysed by aspartate aminotransferase: RN69_09310, RN69_12650; histidinol-phosphate aminotransferase: RN69_07415.
L-Arogenate => L-Tyrosine. L-Arogenate + NAD+ <=> L-Tyrosine + CO2 + NADH + H+ (R00732, EC 1.3.1.43). Catalysed by cyclohexadieny/prephenate dehydrogenase: RN69_07410.
L-Arogenate => L-Phenylalanine. L-Arogenate <=> L-Phenylalanine + H2O + CO2 (R00691, EC 4.2.1.51, 4.2.1.91). Catalysed by cyclohexadienyl dehydratase: RN69_24970; prephenate dehydratase: RN69_40710.
D-Ribose 5-phosphate => 5-Phospho-alpha-D-ribose 1-diphosphate. ATP + D-Ribose 5-phosphate <=> AMP + 5-Phospho-alpha-D-ribose 1-diphosphate (R01049, EC 2.7.6.1). Catalysed by ribose-phosphate pyrophosphokinase: RN69_09130.
3-Methyl-2-oxobutanoic acid => alpha-Isopropylmalate. alpha-Isopropylmalate + CoA <=> Acetyl-CoA + 3-Methyl-2-oxobutanoic acid + H2O (R01213, EC 2.3.3.13). Catalysed by 2-isopropylmalate synthase: RN69_14725, RN69_29405.
alpha-Isopropylmalate => (2R,3S)-3-Isopropylmalate. (2R,3S)-3-Isopropylmalate <=> alpha-Isopropylmalate (R10170, EC 4.2.1.33). Catalysed by 3-isopropylmalate/(R)-2-methylmalate dehydratase large subunit: RN69_01805, RN69_02210, RN69_19070; 3-isopropylmalate/(R)-2-methylmalate dehydratase small subunit: RN69_01800, RN69_02255, RN69_19065.
(2R,3S)-3-Isopropylmalate => 4-Methyl-2-oxopentanoate. (2R,3S)-3-Isopropylmalate + NAD+ <=> 4-Methyl-2-oxopentanoate + CO2 + NADH + H+ (R10052, EC 1.1.1.85). Catalysed by 3-isopropylmalate dehydrogenase: RN69_01795, RN69_02305, RN69_33900, RN69_34130.
L-Aspartate <=> Oxaloacetate. L-Aspartate + 2-Oxoglutarate <=> Oxaloacetate + L-Glutamate (R00355, EC 2.6.1.1). Catalysed by aspartate aminotransferase: RN69_09310, RN69_12650.
L-Aspartate => L-Asparagine. ATP + L-Aspartate + L-Glutamine + H2O <=> AMP + Diphosphate + L-Asparagine + L-Glutamate (R00578, EC 6.3.5.4). Catalysed by asparagine synthase (glutamine-hydrolysing): RN69_17900, RN69_30695, RN69_30750.
L-Glutamate => L-Glutamine. ATP + L-Glutamate + Ammonia <=> ADP + Orthophosphate + L-Glutamine (R00253, EC 6.3.1.2). Catalysed by glutamine synthetase: RN69_05355, RN69_10175, glnA (RN69_23095), RN69_23770, RN69_27290, RN69_37730.
L-Glutamine => L-Glutamate. 2 L-Glutamate + NADP+ <=> L-Glutamine + 2-Oxoglutarate + NADPH + H+ (R00114, EC 1.4.1.13). Catalysed by glutamate synthase (NADPH) large chain: RN69_08075; glutamate synthase (NADPH) small chain: gltD (RN69_08070).
L-Threonine <=> Glycine. L-Threonine <=> Glycine + Acetaldehyde (R00751, EC 4.1.2.48). Catalysed by threonine aldolase: RN69_19040, RN69_19520.
Glycine <=> L-Serine. 5,10-Methylenetetrahydrofolate + Glycine + H2O <=> Tetrahydrofolate + L-Serine (R00945, EC 2.1.2.1). Catalysed by glycine hydroxymethyltransferase: glyA (RN69_22695).
L-Serine => Pyruvate. L-Serine <=> Pyruvate + Ammonia (R00220, EC 4.3.1.19). Catalysed by threonine dehydratase: RN69_14315, RN69_18475, RN69_24315.
(S)-1-Pyrroline-5-carboxylate => L-Proline. L-Proline + NAD+ <=> (S)-1-Pyrroline-5-carboxylate + NADH + H+ (R01248, EC 1.5.1.2). Catalysed by pyrroline-5-carboxylate reductase: RN69_09065.
O-Phospho-L-serine => L-Cysteine. O-Phospho-L-serine + Hydrogen sulfide <=> L-Cysteine + Orthophosphate (R07274, EC 2.5.1.47). Catalysed by cysteine synthase: RN69_01220, RN69_24575, RN69_25880, RN69_29545.
L-Histidinol => L-Histidine. L-Histidinol + 2 NAD+ + H2O <=> L-Histidine + 2 NADH + 2 H+ (R01158, EC 1.1.1.23). Catalysed by histidinol dehydrogenase: RN69_06575.
L-Leucine <=> 4-Methyl-2-oxopentanoate. L-Leucine + 2-Oxoglutarate <=> 4-Methyl-2-oxopentanoate + L-Glutamate (R01090, EC 2.6.1.42). Catalysed by branched-chain amino acid aminotransferase: RN69_01190, RN69_09040.

Modules complete in this genome:
Valine/isoleucine biosynthesis, pyruvate => valine / 2-oxobutanoate => isoleucine (M00019)
Serine biosynthesis, glycerate-3P => serine (M00020)
Cysteine biosynthesis, serine => cysteine (M00021)
Shikimate pathway, phosphoenolpyruvate + erythrose-4P => chorismate (M00022)
Tryptophan biosynthesis, chorismate => tryptophan (M00023)
Histidine biosynthesis, PRPP => histidine (M00026)
Ornithine biosynthesis, glutamate => ornithine (M00028)
Citrate cycle, first carbon oxidation, oxaloacetate => 2-oxoglutarate (M00010)
Glycolysis, core module involving three-carbon compounds (M00002)
PRPP biosynthesis, ribose-5P => PRPP (M00005)
Pentose phosphate pathway, non-oxidative phase, fructose-6P => ribose-5P (M00007)
Proline biosynthesis, glutamate => proline (M00015)
Lysine biosynthesis, succinyl-DAP pathway, aspartate => lysine (M00016)
Threonine biosynthesis, aspartate => homoserine => threonine (M00018)
Isoleucine biosynthesis, threonine => 2-oxobutanoate => isoleucine (M00570)
Leucine biosynthesis, 2-oxoisovalerate => 2-oxoisocaproate (M00432)
Arginine biosynthesis, ornithine => arginine (M00844)
